One subsystem of Pre-synaptic neuron GSMM (SchroederLabWSU/ecMMU1868-TPS), a genome-scale metabolic model of Mus musculus: 335 reactions and 26 genes (part 4 of 4).

reaction | equation | compartment | EC | gene rule | PMID
V-Type ATPase, H+ Transporting, Lysosomal | ATP [cytoplasm] + H2O [cytoplasm] + 0.00308999 prot_A0A0A0MQI2 [cytoplasm] + 0.0196684 prot_A0A494BAP5 [cytoplasm] + 0.00772151 prot_B1AWC2 [cytoplasm] + 0.0134366 prot_D6RFN1 [cytoplasm] + 0.0273191 prot_P63082 [cytoplasm] → ADP [cytoplasm] + H+ [lysosome] + Orthophosphate [cytoplasm] | several | - | Atp6v0b and Atp6v0c and Atp6v0e and Tcirg1 and Atp6v0d2 | -
V-Type ATPase, H+ Transporting, Lysosomal | ATP [cytoplasm] + H2O [cytoplasm] + 0.271337 prot_A0A0A6YVU0 [cytoplasm] + 0.136144 prot_A0A0N4SVE1 [cytoplasm] + 0.387562 prot_A0A0U1RNU9 [cytoplasm] + 0.0597058 prot_A0A2I3BQD9 [cytoplasm] + 0.138379 prot_D3YZ23 [cytoplasm] + 0.473259 prot_P57746 [cytoplasm] + 0.229364 prot_Q8BMC1 [cytoplasm] + 0.43886 prot_Q9D593 [cytoplasm] → ADP [cytoplasm] + H+ [lysosome] + Orthophosphate [cytoplasm] | several | - | Atp6v1d and Atp6v1f and Atp6v1b1 and Atp6v1e2 and Atp6v1g3 and Atp6v1h and Atp6v1a and Atp6v1c1 | -
V-Type ATPase, H+ Transporting, Lysosomal | ATP [cytoplasm] + H2O [cytoplasm] + 0.91529 prot_A0A0A6YVU0 [cytoplasm] + 0.459249 prot_A0A0N4SVE1 [cytoplasm] + 0.848156 prot_A0A0N4SW07 [cytoplasm] + 1.30735 prot_A0A0U1RNU9 [cytoplasm] + 0.201403 prot_A0A2I3BQD9 [cytoplasm] + 0.46679 prot_D3YZ23 [cytoplasm] + 1.59643 prot_P57746 [cytoplasm] + 0.773706 prot_Q8BMC1 [cytoplasm] → ADP [cytoplasm] + H+ [lysosome] + Orthophosphate [cytoplasm] | several | - | Atp6v1d and Atp6v1f and Atp6v1b1 and Atp6v1g3 and Atp6v1e1 and Atp6v1c1 and Atp6v1a and Atp6v1h | -
V-Type ATPase, H+ Transporting, Lysosomal | ATP [cytoplasm] + H2O [cytoplasm] + 0.271337 prot_A0A0A6YVU0 [cytoplasm] + 0.136144 prot_A0A0N4SVE1 [cytoplasm] + 0.387562 prot_A0A0U1RNU9 [cytoplasm] + 0.182904 prot_A0A1Y7VLG0 [cytoplasm] + 0.138379 prot_D3YZ23 [cytoplasm] + 0.473259 prot_P57746 [cytoplasm] + 0.229364 prot_Q8BMC1 [cytoplasm] + 0.43886 prot_Q9D593 [cytoplasm] → ADP [cytoplasm] + H+ [lysosome] + Orthophosphate [cytoplasm] | several | - | Atp6v1d and Atp6v1h and Atp6v1f and Atp6v1g3 and Atp6v1c2 and Atp6v1b1 and Atp6v1e2 and Atp6v1a | -
V-Type ATPase, H+ Transporting, Lysosomal | ATP [cytoplasm] + H2O [cytoplasm] + 0.91529 prot_A0A0A6YVU0 [cytoplasm] + 0.459249 prot_A0A0N4SVE1 [cytoplasm] + 0.848156 prot_A0A0N4SW07 [cytoplasm] + 1.30735 prot_A0A0U1RNU9 [cytoplasm] + 0.201403 prot_A0A2I3BQD9 [cytoplasm] + 0.46679 prot_D3YZ23 [cytoplasm] + 1.59643 prot_P57746 [cytoplasm] + 0.773706 prot_Q8BMC1 [cytoplasm] → ADP [cytoplasm] + H+ [lysosome] + Orthophosphate [cytoplasm] | several | - | Atp6v1d and Atp6v1h and Atp6v1f and Atp6v1e1 and Atp6v1b1 and Atp6v1a and Atp6v1g3 and Atp6v1c1 | -
V-Type ATPase, H+ Transporting, Lysosomal | ATP [cytoplasm] + H2O [cytoplasm] + 0.271337 prot_A0A0A6YVU0 [cytoplasm] + 0.136144 prot_A0A0N4SVE1 [cytoplasm] + 0.0597058 prot_A0A2I3BQD9 [cytoplasm] + 0.270236 prot_B0LAC8 [cytoplasm] + 0.138379 prot_D3YZ23 [cytoplasm] + 0.473259 prot_P57746 [cytoplasm] + 0.229364 prot_Q8BMC1 [cytoplasm] + 0.43886 prot_Q9D593 [cytoplasm] → ADP [cytoplasm] + H+ [lysosome] + Orthophosphate [cytoplasm] | several | - | Atp6v1d and Atp6v1h and Atp6v1f and Atp6v1g3 and Atp6v1e2 and Atp6v1c1 and Atp6v1a and Atp6v1b2 | -
V-Type ATPase, H+ Transporting, Lysosomal | ATP [cytoplasm] + H2O [cytoplasm] + 0.851869 prot_A0A0A6YVU0 [cytoplasm] + 0.427427 prot_A0A0N4SVE1 [cytoplasm] + 0.789386 prot_A0A0N4SW07 [cytoplasm] + 1.21676 prot_A0A0U1RNU9 [cytoplasm] + 0.187448 prot_A0A2I3BQD9 [cytoplasm] + 0.434445 prot_D3YZ23 [cytoplasm] + 1.48581 prot_P57746 [cytoplasm] + 0.718314 prot_Q3U7E0 [cytoplasm] → ADP [cytoplasm] + H+ [lysosome] + Orthophosphate [cytoplasm] | several | - | Atp6v1d and Atp6v1f and Atp6v1e1 and Atp6v1b1 and Atp6v1a and Atp6v1h and Atp6v1g1 and Atp6v1c1 | -
V-Type ATPase, H+ Transporting, Lysosomal | ATP [cytoplasm] + H2O [cytoplasm] + 0.271337 prot_A0A0A6YVU0 [cytoplasm] + 0.136144 prot_A0A0N4SVE1 [cytoplasm] + 0.387562 prot_A0A0U1RNU9 [cytoplasm] + 0.182904 prot_A0A1Y7VLG0 [cytoplasm] + 0.18162 prot_B0V2H4 [cytoplasm] + 0.138379 prot_D3YZ23 [cytoplasm] + 0.473259 prot_P57746 [cytoplasm] + 0.43886 prot_Q9D593 [cytoplasm] → ADP [cytoplasm] + H+ [lysosome] + Orthophosphate [cytoplasm] | several | - | Atp6v1d and Atp6v1f and Atp6v1g2 and Atp6v1c2 and Atp6v1b1 and Atp6v1e2 and Atp6v1h and Atp6v1a | -
V-Type ATPase, H+ Transporting, Lysosomal | ATP [cytoplasm] + H2O [cytoplasm] + 1.58785 prot_A0A0A6YVU0 [cytoplasm] + 0.796705 prot_A0A0N4SVE1 [cytoplasm] + 1.47138 prot_A0A0N4SW07 [cytoplasm] + 0.349394 prot_A0A2I3BQD9 [cytoplasm] + 1.5814 prot_B0LAC8 [cytoplasm] + 0.809787 prot_D3YZ23 [cytoplasm] + 2.76948 prot_P57746 [cytoplasm] + 1.34222 prot_Q8BMC1 [cytoplasm] → ADP [cytoplasm] + H+ [lysosome] + Orthophosphate [cytoplasm] | several | - | Atp6v1d and Atp6v1f and Atp6v1h and Atp6v1e1 and Atp6v1c1 and Atp6v1a and Atp6v1g3 and Atp6v1b2 | -
V-Type ATPase, H+ Transporting, Lysosomal | ATP [cytoplasm] + H2O [cytoplasm] + 0.271337 prot_A0A0A6YVU0 [cytoplasm] + 0.136144 prot_A0A0N4SVE1 [cytoplasm] + 0.182904 prot_A0A1Y7VLG0 [cytoplasm] + 0.270236 prot_B0LAC8 [cytoplasm] + 0.18162 prot_B0V2H4 [cytoplasm] + 0.138379 prot_D3YZ23 [cytoplasm] + 0.473259 prot_P57746 [cytoplasm] + 0.43886 prot_Q9D593 [cytoplasm] → ADP [cytoplasm] + H+ [lysosome] + Orthophosphate [cytoplasm] | several | - | Atp6v1d and Atp6v1f and Atp6v1c2 and Atp6v1g2 and Atp6v1e2 and Atp6v1h and Atp6v1a and Atp6v1b2 | -
V-Type ATPase, H+ Transporting, Lysosomal | ATP [cytoplasm] + H2O [cytoplasm] + 0.271337 prot_A0A0A6YVU0 [cytoplasm] + 0.136144 prot_A0A0N4SVE1 [cytoplasm] + 0.387562 prot_A0A0U1RNU9 [cytoplasm] + 0.0597058 prot_A0A2I3BQD9 [cytoplasm] + 0.18162 prot_B0V2H4 [cytoplasm] + 0.138379 prot_D3YZ23 [cytoplasm] + 0.473259 prot_P57746 [cytoplasm] + 0.43886 prot_Q9D593 [cytoplasm] → ADP [cytoplasm] + H+ [lysosome] + Orthophosphate [cytoplasm] | several | - | Atp6v1d and Atp6v1f and Atp6v1g2 and Atp6v1b1 and Atp6v1e2 and Atp6v1h and Atp6v1a and Atp6v1c1 | -
CoA transport in lysosome via diffusion | CoA [cytoplasm] → CoA [lysosome] | several | - | - | -
CoA transport in lysosome via diffusion (reversible) | CoA [lysosome] → CoA [cytoplasm] | several | - | - | -
Chondroitin sulfate A transport, extracellular to lysosome | Chondroitin Sulfate A (GalNac4S-Glca) Proteoglycan [extracellular] → Chondroitin Sulfate A (GalNac4S-Glca) Proteoglycan [lysosome] | several | - | - | -
Chondroitin sulfate B transport, extracellular to lysosome | Chondroitin Sulfate B / Dermatan Sulfate (Idoa2S-GalNac4S) Proteoglycan [extracellular] → Chondroitin Sulfate B / Dermatan Sulfate (Idoa2S-GalNac4S) Proteoglycan [lysosome] | several | - | - | -
Chondroitin sulfate C transport, extracellular to lysosome | Chondroitin Sulfate C (GalNac6S-Glca) Proteoglycan [extracellular] → Chondroitin Sulfate C (GalNac6S-Glca) Proteoglycan [lysosome] | several | - | - | -
Chondroitin sulfate D transport, extracellular to lysosome | Chondroitin Sulfate D (GlcNac6S-Glca2S) Proteoglycan [extracellular] → Chondroitin Sulfate D (GlcNac6S-Glca2S) Proteoglycan [lysosome] | several | - | - | -
Chondroitin sulfate E transport, extracellular to lysosome | Chondroitin Sulfate E (GalNac4,6Dis-Glca) Proteoglycan [extracellular] → Chondroitin Sulfate E (GalNac4,6Dis-Glca) Proteoglycan [lysosome] | several | - | - | -
L-fucose efflux from lysosome | L-Fucose [lysosome] → L-Fucose [cytoplasm] | several | - | - | -
Galactose efflux from lysosome | D-Galactose [lysosome] → D-Galactose [cytoplasm] | several | - | - | -
Transport of Gd3, Lysosomal | Gd3 [lysosome] → Gd3 [cytoplasm] | several | - | - | -
Glucose efflux from lysosome | D-Glucose [lysosome] → D-Glucose [cytoplasm] | several | - | - | -
Glutamate transport, lysosomal | L-Glutamate [lysosome] → L-Glutamate [cytoplasm] | several | - | - | -
Hydrogen peroxide lysosomal transport via diffusion | Hydrogen Peroxide [cytoplasm] → Hydrogen Peroxide [lysosome] | several | - | - | -
Hydrogen peroxide lysosomal transport via diffusion (reversible) | Hydrogen Peroxide [lysosome] → Hydrogen Peroxide [cytoplasm] | several | - | - | -
H2O transport, lysosomal | H2O [cytoplasm] → H2O [lysosome] | several | - | - | -
H2O transport, lysosomal (reversible) | H2O [lysosome] → H2O [cytoplasm] | several | - | - | -
Hyaluronan transport, extracellular to lysosome | Hyaluronan [extracellular] → Hyaluronan [lysosome] | several | 3.2.1.35 | - | -
HMR 7711 | AMP [cytoplasm] → AMP [lysosome] | several | - | - | -
HMR 7711 (reversible) | AMP [lysosome] → AMP [cytoplasm] | several | - | - | -
Heparan sulfate transport, extracellular to lysosome | Heparan Sulfate Proteoglycan [extracellular] → Heparan Sulfate Proteoglycan [lysosome] | several | - | - | -
Keratan sulfate II (core 2) transport, extracellular to lysosome | Keratan Sulfate Ii (Core 2-Linked) [extracellular] → Keratan Sulfate Ii (Core 2-Linked) [lysosome] | several | - | - | -
Keratan sulfate II (core 4) transport, extracellular to lysosome | Keratan Sulfate Ii (Core 4-Linked) [extracellular] → Keratan Sulfate Ii (Core 4-Linked) [lysosome] | several | - | - | -
Keratan sulfate I transport, extracellular to lysosome | Keratan Sulfate I [extracellular] → Keratan Sulfate I [lysosome] | several | - | - | -
Mannose efflux from lysosome | D-Mannose [lysosome] → D-Mannose [cytoplasm] | several | - | - | -
N2m2nmasn transport, extracellular to lysosome | N-Acetyl-Beta-D-Glucosaminyl-1,2-Alpha-D-Mannosyl-1,3-(N-Acetyl-Beta-D-Glucosaminyl-1,2-Alpha-D-Mannosyl-1,6)-(N-Acetyl-Beta-D-Glucosaminyl-1,4)-Beta-D-Mannosyl-1,4-N-Acetyl-Beta-D-Glucosaminyl-R [extracellular] → N-Acetyl-Beta-D-Glucosaminyl-1,2-Alpha-D-Mannosyl-1,3-(N-Acetyl-Beta-D-Glucosaminyl-1,2-Alpha-D-Mannosyl-1,6)-(N-Acetyl-Beta-D-Glucosaminyl-1,4)-Beta-D-Mannosyl-1,4-N-Acetyl-Beta-D-Glucosaminyl-R [lysosome] | several | - | - | -
S2l2fn2m2masn transport, extracellular to lysosome | Pa6 [extracellular] → Pa6 [lysosome] | several | - | - | -
S2l2n2m2masn transport, extracellular to lysosome | De-Fuc Form Of Pa6 [extracellular] → De-Fuc Form Of Pa6 [lysosome] | several | - | - | -
Trihexosyl Ceramide Transport, Lysosomal | Trihexosyl Ceramide [cytoplasm] → Trihexosyl Ceramide [lysosome] | several | - | - | -
Xylose efflux from lysosome | Aldehydo-D-Xylose [lysosome] → Aldehydo-D-Xylose [cytoplasm] | several | - | - | -
Vesicular transport | Cholesterol [lysosome] → Cholesterol [cytoplasm] | several | - | - | -
Facilitated diffusion | Orthophosphate [lysosome] → Orthophosphate [cytoplasm] | several | - | - | -
Vesicular transport | Gamma-Linolenate [cytoplasm] → Gamma-Linolenate [lysosome] | several | - | - | -
Vesicular transport | Gamma-Linolenate [lysosome] → Gamma-Linolenate [endoplasmic_reticulum] | several | - | - | -
Vesicular transport | Hexadecenoate (N-C16:1) [cytoplasm] → Hexadecenoate (N-C16:1) [lysosome] | several | - | - | -
Vesicular transport | Alpha-Linolenate [cytoplasm] → Alpha-Linolenate [lysosome] | several | - | - | -
Vesicular transport | Alpha-Linolenate [lysosome] → Alpha-Linolenate [endoplasmic_reticulum] | several | - | - | -
Vesicular transport | Dihomo-Gamma-Linolenate [cytoplasm] → Dihomo-Gamma-Linolenate [lysosome] | several | - | - | -
Vesicular transport | Dihomo-Gamma-Linolenate [lysosome] → Dihomo-Gamma-Linolenate [endoplasmic_reticulum] | several | - | - | -
10-Formyltetrahydrofolate lysosomal transport via diffusion | 10-Formyltetrahydrofolate [cytoplasm] → 10-Formyltetrahydrofolate [lysosome] | several | - | - | -
10-Formyltetrahydrofolate lysosomal transport via diffusion (reversible) | 10-Formyltetrahydrofolate [lysosome] → 10-Formyltetrahydrofolate [cytoplasm] | several | - | - | -
4-aminobutyrate reversible transport in via proton symport (lysosome) | 4-Aminobutanoate [lysosome] + H+ [lysosome] + 22.24 prot_Q8K4D3 [cytoplasm] → 4-Aminobutanoate [cytoplasm] + H+ [cytoplasm] | several | - | Slc36a1 | -
4-aminobutyrate reversible transport in via proton symport (lysosome) (reversible) | 4-Aminobutanoate [cytoplasm] + H+ [cytoplasm] + 22.24 prot_Q8K4D3 [cytoplasm] → 4-Aminobutanoate [lysosome] + H+ [lysosome] | several | - | Slc36a1 | -
Acgagbside hs intracellular transport | Alpha-GalNac-Globoside [cytoplasm] → Alpha-GalNac-Globoside [lysosome] | several | - | - | -
Acgagbside hs intracellular transport (reversible) | Alpha-GalNac-Globoside [lysosome] → Alpha-GalNac-Globoside [cytoplasm] | several | - | - | -
Acgbgbside hs intracellular transport | Beta-GalNac-Globoside [cytoplasm] → Beta-GalNac-Globoside [lysosome] | several | - | - | -
Acgbgbside hs intracellular transport (reversible) | Beta-GalNac-Globoside [lysosome] → Beta-GalNac-Globoside [cytoplasm] | several | - | - | -
N-acetylneuraminate transport into lysososme | N-Acetylneuraminate [cytoplasm] + H+ [cytoplasm] + 1.41702 prot_Q8BN82 [cytoplasm] → N-Acetylneuraminate [lysosome] + H+ [lysosome] | several | - | Slc17a5 | -
N-acetylneuraminate transport into lysososme (reversible) | N-Acetylneuraminate [lysosome] + H+ [lysosome] + 1.41702 prot_Q8BN82 [cytoplasm] → N-Acetylneuraminate [cytoplasm] + H+ [cytoplasm] | several | - | Slc17a5 | -
Adenosine facilated transport from lysosome | Adenosine [lysosome] + 13.2874 prot_Q99P65 [cytoplasm] → Adenosine [cytoplasm] | several | - | Slc29a3 | -
Adenosine facilated transport from lysosome (reversible) | Adenosine [cytoplasm] + 13.2874 prot_Q99P65 [cytoplasm] → Adenosine [lysosome] | several | - | Slc29a3 | -
Choline phosphate intracellular transport | Choline Phosphate [cytoplasm] → Choline Phosphate [lysosome] | several | - | - | -
Choline phosphate intracellular transport (reversible) | Choline Phosphate [lysosome] → Choline Phosphate [cytoplasm] | several | - | - | -
Intracellular Transport of Cervonic Acid, C22:6 N-3 | Cervonic Acid, C22:6 N-3 [lysosome] → Cervonic Acid, C22:6 N-3 [cytoplasm] | several | - | - | -
Intracellular Transport of Cervonic Acid, C22:6 N-3 (reversible) | Cervonic Acid, C22:6 N-3 [cytoplasm] → Cervonic Acid, C22:6 N-3 [lysosome] | several | - | - | -
Cytidine facilated transport from lysosome | Cytidine [lysosome] + 15.1225 prot_Q99P65 [cytoplasm] → Cytidine [cytoplasm] | several | - | Slc29a3 | -
Cytidine facilated transport from lysosome (reversible) | Cytidine [cytoplasm] + 15.1225 prot_Q99P65 [cytoplasm] → Cytidine [lysosome] | several | - | Slc29a3 | -
Dihydrofolate reversible lysosomal transport | 7,8-Dihydrofolate [cytoplasm] → 7,8-Dihydrofolate [lysosome] | several | - | - | -
Dihydrofolate reversible lysosomal transport (reversible) | 7,8-Dihydrofolate [lysosome] → 7,8-Dihydrofolate [cytoplasm] | several | - | - | -
Digalside hs intracellular transport | Digalactosylceramide [cytoplasm] → Digalactosylceramide [lysosome] | several | - | - | -
Digalside hs intracellular transport (reversible) | Digalactosylceramide [lysosome] → Digalactosylceramide [cytoplasm] | several | - | - | -
Dephospho-CoA transport from lysosome via diffusion | Dephospho Coenzyme A [lysosome] → Dephospho Coenzyme A [cytoplasm] | several | - | - | -
Dephospho-CoA transport from lysosome via diffusion (reversible) | Dephospho Coenzyme A [cytoplasm] → Dephospho Coenzyme A [lysosome] | several | - | - | -
Formaldehyde transport via diffusion (lysosomall) | Formaldehyde [lysosome] → Formaldehyde [cytoplasm] | several | - | - | -
Formaldehyde transport via diffusion (lysosomall) (reversible) | Formaldehyde [cytoplasm] → Formaldehyde [lysosome] | several | - | - | -
Galgluside hs intracellular transport | Galactosyl Glucosyl Ceramide [cytoplasm] → Galactosyl Glucosyl Ceramide [lysosome] | several | - | - | -
Galgluside hs intracellular transport (reversible) | Galactosyl Glucosyl Ceramide [lysosome] → Galactosyl Glucosyl Ceramide [cytoplasm] | several | - | - | -
Galactocerebroside intracellular transport | D-Galactosyl-N-Acylsphingosine [cytoplasm] → D-Galactosyl-N-Acylsphingosine [lysosome] | several | - | - | -
Galactocerebroside intracellular transport (reversible) | D-Galactosyl-N-Acylsphingosine [lysosome] → D-Galactosyl-N-Acylsphingosine [cytoplasm] | several | - | - | -
Globoside intracellular transport | Globoside [cytoplasm] → Globoside [lysosome] | several | - | - | -
Globoside intracellular transport (reversible) | Globoside [lysosome] → Globoside [cytoplasm] | several | - | - | -
Transport of Gd1B | Gd1B [cytoplasm] → Gd1B [lysosome] | several | - | - | -
Transport of Gd1B (reversible) | Gd1B [lysosome] → Gd1B [cytoplasm] | several | - | - | -
Glucuronate transport into lysososme | D-Glucuronate [cytoplasm] + H+ [cytoplasm] + 1.17384 prot_Q8BN82 [cytoplasm] → D-Glucuronate [lysosome] + H+ [lysosome] | several | - | Slc17a5 | -
Glucuronate transport into lysososme (reversible) | D-Glucuronate [lysosome] + H+ [lysosome] + 1.17384 prot_Q8BN82 [cytoplasm] → D-Glucuronate [cytoplasm] + H+ [cytoplasm] | several | - | Slc17a5 | -
Guanosine facilated transport from lysosome | Guanosine [lysosome] + 27.2918 prot_Q99P65 [cytoplasm] → Guanosine [cytoplasm] | several | - | Slc29a3 | -
Guanosine facilated transport from lysosome (reversible) | Guanosine [cytoplasm] + 27.2918 prot_Q99P65 [cytoplasm] → Guanosine [lysosome] | several | - | Slc29a3 | -
HMR 0769 | D-Glucosyl-N-Acylsphingosine [cytoplasm] → D-Glucosyl-N-Acylsphingosine [lysosome] | several | - | - | -
HMR 0769 (reversible) | D-Glucosyl-N-Acylsphingosine [lysosome] → D-Glucosyl-N-Acylsphingosine [cytoplasm] | several | - | - | -
HMR 0831 | Ganglioside Gm1 [cytoplasm] → Ganglioside Gm1 [lysosome] | several | - | - | -
HMR 0831 (reversible) | Ganglioside Gm1 [lysosome] → Ganglioside Gm1 [cytoplasm] | several | - | - | -
HMR 0913 | Psychosine [cytoplasm] → Psychosine [lysosome] | several | - | - | -
HMR 0913 (reversible) | Psychosine [lysosome] → Psychosine [cytoplasm] | several | - | - | -
HMR 2087 | 4-Hydroxyestradiol [cytoplasm] → 4-Hydroxyestradiol [lysosome] | several | - | - | -
HMR 2087 (reversible) | 4-Hydroxyestradiol [lysosome] → 4-Hydroxyestradiol [cytoplasm] | several | - | - | -
HMR 2090 | 17Beta-Estradiol-3,4-Semiquinone [cytoplasm] → 17Beta-Estradiol-3,4-Semiquinone [lysosome] | several | - | - | -
HMR 2090 (reversible) | 17Beta-Estradiol-3,4-Semiquinone [lysosome] → 17Beta-Estradiol-3,4-Semiquinone [cytoplasm] | several | - | - | -
HMR 5249 | Sphingomyelin [lysosome] → Sphingomyelin [endoplasmic_reticulum] | several | - | - | -
HMR 7198 | Protein-Linked Serine Residue (Glycosaminoglycan Attachment Site) [lysosome] → Protein-Linked Serine Residue (Glycosaminoglycan Attachment Site) [endoplasmic_reticulum] | several | - | - | -
HMR 7198 (reversible) | Protein-Linked Serine Residue (Glycosaminoglycan Attachment Site) [endoplasmic_reticulum] → Protein-Linked Serine Residue (Glycosaminoglycan Attachment Site) [lysosome] | several | - | - | -
HMR 7199 (reversible) | Protein-Linked Serine Residue (Glycosaminoglycan Attachment Site) [lysosome] → Protein-Linked Serine Residue (Glycosaminoglycan Attachment Site) [cytoplasm] | several | - | - | -
HMR 7199 | Protein-Linked Serine Residue (Glycosaminoglycan Attachment Site) [cytoplasm] → Protein-Linked Serine Residue (Glycosaminoglycan Attachment Site) [lysosome] | several | - | - | -
HMR 7715 | Uridine-5'-Monophosphate [cytoplasm] → Uridine-5'-Monophosphate [lysosome] | several | - | - | -
HMR 7715 (reversible) | Uridine-5'-Monophosphate [lysosome] → Uridine-5'-Monophosphate [cytoplasm] | several | - | - | -
HMR 7720 | Cytidine 5'-Monophosphate [cytoplasm] → Cytidine 5'-Monophosphate [lysosome] | several | - | - | -
HMR 7720 (reversible) | Cytidine 5'-Monophosphate [lysosome] → Cytidine 5'-Monophosphate [cytoplasm] | several | - | - | -
HMR 7724 | Deoxythymidine-5'-Phosphate [cytoplasm] → Deoxythymidine-5'-Phosphate [lysosome] | several | - | - | -
HMR 7724 (reversible) | Deoxythymidine-5'-Phosphate [lysosome] → Deoxythymidine-5'-Phosphate [cytoplasm] | several | - | - | -
HMR 7727 | Guanosine-5'-Monophosphate [cytoplasm] → Guanosine-5'-Monophosphate [lysosome] | several | - | - | -
HMR 7727 (reversible) | Guanosine-5'-Monophosphate [lysosome] → Guanosine-5'-Monophosphate [cytoplasm] | several | - | - | -
HMR 8588 | Maltose [cytoplasm] → Maltose [lysosome] | several | - | - | -
HMR 8588 (reversible) | Maltose [lysosome] → Maltose [cytoplasm] | several | - | - | -
HMR 8590 | Maltotriose [cytoplasm] → Maltotriose [lysosome] | several | - | - | -
HMR 8590 (reversible) | Maltotriose [lysosome] → Maltotriose [cytoplasm] | several | - | - | -
Iduronate transport into lysososme | H+ [cytoplasm] + L-Iduronate [cytoplasm] + 1.17384 prot_Q8BN82 [cytoplasm] → H+ [lysosome] + L-Iduronate [lysosome] | several | - | Slc17a5 | -
Iduronate transport into lysososme (reversible) | H+ [lysosome] + L-Iduronate [lysosome] + 1.17384 prot_Q8BN82 [cytoplasm] → H+ [cytoplasm] + L-Iduronate [cytoplasm] | several | - | Slc17a5 | -
Methanol transporter, lysosome | Methanol [cytoplasm] → Methanol [lysosome] | several | - | - | -
Methanol transporter, lysosome (reversible) | Methanol [lysosome] → Methanol [cytoplasm] | several | - | - | -
Nitrite transport in via proton symport, reversible | H+ [extracellular] + Nitrite [extracellular] → H+ [cytoplasm] + Nitrite [cytoplasm] | several | - | - | -
Nitrite transport in via proton symport, reversible (reversible) | H+ [cytoplasm] + Nitrite [cytoplasm] → H+ [extracellular] + Nitrite [extracellular] | several | - | - | -
Fatty acid intracellular transport | 0.0001 Total fatty acid [cytoplasm] → 0.0001 Total fatty acid [lysosome] | several | - | - | -
Fatty acid intracellular transport (reversible) | 0.0001 Total fatty acid [lysosome] → 0.0001 Total fatty acid [cytoplasm] | several | - | - | -
Sgalside hs intracellular transport | Sulfatide Galactocerebroside [cytoplasm] → Sulfatide Galactocerebroside [lysosome] | several | - | - | -
Sgalside hs intracellular transport (reversible) | Sulfatide Galactocerebroside [lysosome] → Sulfatide Galactocerebroside [cytoplasm] | several | - | - | -
Sulfate transport (lysosome) | Sulfate [lysosome] → Sulfate [cytoplasm] | several | - | - | -
Sulfate transport (lysosome) (reversible) | Sulfate [cytoplasm] → Sulfate [lysosome] | several | - | - | -
Sphingosine intracellular transport | Sphingosine [cytoplasm] → Sphingosine [lysosome] | several | - | - | -
Sphingosine intracellular transport (reversible) | Sphingosine [lysosome] → Sphingosine [cytoplasm] | several | - | - | -
Sphingomyelin intracellular transport | Sphingomyelin [cytoplasm] → Sphingomyelin [lysosome] | several | - | - | -
Sphingomyelin intracellular transport (reversible) | Sphingomyelin [lysosome] → Sphingomyelin [cytoplasm] | several | - | - | -
5,6,7,8-Tetrahydrofolate transport, diffusion, lysosomal | 5,6,7,8-Tetrahydrofolate [cytoplasm] → 5,6,7,8-Tetrahydrofolate [lysosome] | several | - | - | -
5,6,7,8-Tetrahydrofolate transport, diffusion, lysosomal (reversible) | 5,6,7,8-Tetrahydrofolate [lysosome] → 5,6,7,8-Tetrahydrofolate [cytoplasm] | several | - | - | -
Thymidine facilated transport from lysosome | 28.2469 prot_Q99P65 [cytoplasm] + Thymidine [lysosome] → Thymidine [cytoplasm] | several | - | Slc29a3 | -
Thymidine facilated transport from lysosome (reversible) | 28.2469 prot_Q99P65 [cytoplasm] + Thymidine [cytoplasm] → Thymidine [lysosome] | several | - | Slc29a3 | -
Intracellular Transport of Timnodonic Acid | Timnodonic Acid C20:5, N-3 [lysosome] → Timnodonic Acid C20:5, N-3 [cytoplasm] | several | - | - | -
Intracellular Transport of Timnodonic Acid (reversible) | Timnodonic Acid C20:5, N-3 [cytoplasm] → Timnodonic Acid C20:5, N-3 [lysosome] | several | - | - | -
Udpacgal intracellular transport | Uridine-5'-Diphosphate-N-Acetyl-D-Galactosamine [cytoplasm] → Uridine-5'-Diphosphate-N-Acetyl-D-Galactosamine [lysosome] | several | - | - | -
Udpacgal intracellular transport (reversible) | Uridine-5'-Diphosphate-N-Acetyl-D-Galactosamine [lysosome] → Uridine-5'-Diphosphate-N-Acetyl-D-Galactosamine [cytoplasm] | several | - | - | -
Udp intracellular transport | Uridine Diphosphate [cytoplasm] → Uridine Diphosphate [lysosome] | several | - | - | -
Udp intracellular transport (reversible) | Uridine Diphosphate [lysosome] → Uridine Diphosphate [cytoplasm] | several | - | - | -
Uridine facilated transport from lysosome | 26.3652 prot_Q99P65 [cytoplasm] + Uridine [lysosome] → Uridine [cytoplasm] | several | - | Slc29a3 | -
Uridine facilated transport from lysosome (reversible) | 26.3652 prot_Q99P65 [cytoplasm] + Uridine [cytoplasm] → Uridine [lysosome] | several | - | Slc29a3 | -
Intracellular Transport of 1-Linoleoyl-Cholesterol, Cholesterol-Ester (18:2, Delta 9, 12) | 1-Linoleoyl-Cholesterol, Cholesterol-Ester (18:2, Delta 9, 12) [cytoplasm] → 1-Linoleoyl-Cholesterol, Cholesterol-Ester (18:2, Delta 9, 12) [lysosome] | several | - | - | -
Intracellular Transport of 1-Linoleoyl-Cholesterol, Cholesterol-Ester (18:2, Delta 9, 12) (reversible) | 1-Linoleoyl-Cholesterol, Cholesterol-Ester (18:2, Delta 9, 12) [lysosome] → 1-Linoleoyl-Cholesterol, Cholesterol-Ester (18:2, Delta 9, 12) [cytoplasm] | several | - | - | -
Intracellular Transport of 1-Gamma-Linolenoyl-Cholesterol, Cholesterol-Ester (18:3, Delta 6, 9, 12) | 1-Gamma-Linolenoyl-Cholesterol, Cholesterol-Ester (18:3, Delta 6, 9, 12) [cytoplasm] → 1-Gamma-Linolenoyl-Cholesterol, Cholesterol-Ester (18:3, Delta 6, 9, 12) [lysosome] | several | - | - | -
Intracellular Transport of 1-Gamma-Linolenoyl-Cholesterol, Cholesterol-Ester (18:3, Delta 6, 9, 12) (reversible) | 1-Gamma-Linolenoyl-Cholesterol, Cholesterol-Ester (18:3, Delta 6, 9, 12) [lysosome] → 1-Gamma-Linolenoyl-Cholesterol, Cholesterol-Ester (18:3, Delta 6, 9, 12) [cytoplasm] | several | - | - | -
Intracellular Transport of 1-Timnodnoyl-Cholesterol, Cholesterol-Ester (20:5, Delta 5, 8, 11, 14, 17) | 1-Timnodnoyl-Cholesterol, Cholesterol-Ester (20:5, Delta 5,8,11,14,17) [cytoplasm] → 1-Timnodnoyl-Cholesterol, Cholesterol-Ester (20:5, Delta 5,8,11,14,17) [lysosome] | several | - | - | -
Intracellular Transport of 1-Timnodnoyl-Cholesterol, Cholesterol-Ester (20:5, Delta 5, 8, 11, 14, 17) (reversible) | 1-Timnodnoyl-Cholesterol, Cholesterol-Ester (20:5, Delta 5,8,11,14,17) [lysosome] → 1-Timnodnoyl-Cholesterol, Cholesterol-Ester (20:5, Delta 5,8,11,14,17) [cytoplasm] | several | - | - | -
Intracellular Transport of Cholesteryl Docosahexanoate, Cholesterol-Ester (22:6, Delta 4, 7, 10, 13, 16, 19) | Cholesteryl Docosahexanoate, Cholesterol-Ester (22:6, Delta 4,7,10,13,16,19) [cytoplasm] → Cholesteryl Docosahexanoate, Cholesterol-Ester (22:6, Delta 4,7,10,13,16,19) [lysosome] | several | - | - | -
Intracellular Transport of Cholesteryl Docosahexanoate, Cholesterol-Ester (22:6, Delta 4, 7, 10, 13, 16, 19) (reversible) | Cholesteryl Docosahexanoate, Cholesterol-Ester (22:6, Delta 4,7,10,13,16,19) [lysosome] → Cholesteryl Docosahexanoate, Cholesterol-Ester (22:6, Delta 4,7,10,13,16,19) [cytoplasm] | several | - | - | -
Transport reaction | Arachidonate [lysosome] → Arachidonate [cytoplasm] | several | - | - | -
Transport reaction (reversible) | Arachidonate [cytoplasm] → Arachidonate [lysosome] | several | - | - | -
Transport reaction | Hexadecanoate (N-C16:0) [lysosome] → Hexadecanoate (N-C16:0) [cytoplasm] | several | - | - | -
Transport reaction (reversible) | Hexadecanoate (N-C16:0) [cytoplasm] → Hexadecanoate (N-C16:0) [lysosome] | several | - | - | -
Solute carrier family 27 (fatty acid transporter), member 5 TCDB:4.C.1.1.5 TCDB:4.C.1.1.8 | 0.607563 prot_Q4LDG0 [cytoplasm] + Stearidonic Acid C18:4, N-3 [lysosome] → Stearidonic Acid C18:4, N-3 [cytoplasm] | several | - | Slc27a5 | -
Solute carrier family 27 (fatty acid transporter), member 5 TCDB:4.C.1.1.5 TCDB:4.C.1.1.8 (reversible) | 0.607563 prot_Q4LDG0 [cytoplasm] + Stearidonic Acid C18:4, N-3 [cytoplasm] → Stearidonic Acid C18:4, N-3 [lysosome] | several | - | Slc27a5 | -
Vesicular transport | Linoleate [lysosome] → Linoleate [endoplasmic_reticulum] | several | - | - | -
Vesicular transport | Linoleate [lysosome] → Linoleate [cytoplasm] | several | - | - | -
Vesicular transport (reversible) | Linoleate [cytoplasm] → Linoleate [lysosome] | several | - | - | -
Vesicular transport | Octadecenoate (N-C18:1) [lysosome] → Octadecenoate (N-C18:1) [endoplasmic_reticulum] | several | - | - | -
Vesicular transport | Octadecenoate (N-C18:1) [lysosome] → Octadecenoate (N-C18:1) [cytoplasm] | several | - | - | -
Vesicular transport (reversible) | Octadecenoate (N-C18:1) [cytoplasm] → Octadecenoate (N-C18:1) [lysosome] | several | - | - | -

Subsystem: Transport, lysosomal